One subsystem of SRR9222463.asm1 (Gibbons-Lab/2021_microbiome_course_data), a genome-scale metabolic model of an organism or community that the file does not name: 8 reactions and 1 gene.
The model file names no subsystems; reactions are grouped by the subsystem or pathway that their identifiers have in BiGG, VMH, KEGG or MetaCyc, so a group may be only a fragment of its pathway.

- Biotin [cytosol] <=> Biotin [extracellular space]. Release of biotin across the basolatral membrane, encoded by k79_164_57.
- 2,3-Dihydroxybenzoate [cytosol] + H+ [cytosol] => 2,3-dihydroxybenzoate [extracellular space]. DH23t, no gene assigned.
- Hydroxylamine [extracellular space] => Hydroxylamine [cytosol]. HAMt, no gene assigned.
- Isobutanol [cytosol] => Isobutanol [extracellular space]. IBTOLt, no gene assigned.
- (R)-Pantothenate [extracellular space] <=> (R)-Pantothenate [cytosol]. Transport of (R)-Pantothenate, no gene assigned.
- Succinate [extracellular space] <=> Succinate [cytosol]. Succinate transport via diffusion, no gene assigned.
- Thiamin [extracellular space] <=> Thiamin [cytosol]. Thiamine transprot (passive - red blood cell), no gene assigned.
- Trimethylamine [extracellular space] <=> Trimethylamine [cytosol]. TMAMt, no gene assigned.

Subsystem: Transport of unknown mechanism